BiGGr 562_48252: Glycine and Serine Metabolism
Organism: Escherichia coli (genome 562.48252)
18 reactions and 20 genes.
The model file names no subsystems; reactions are grouped by the subsystem or pathway that their identifiers have in BiGG, VMH, KEGG or MetaCyc, so a group may be only a fragment of its pathway.

reaction | equation | compartment | EC | gene rule | PMID
THRD: L-threonine dehydrogenase | NAD(1-) + L-threonine zwitterion → L-2-amino-3-oxobutanoic acid + hydron + NADH(2-) | cytosol | 1.1.1.103 | JPFDGIID_00105 or JPFDGIID_00136 | -
GLYAT: glycine C-acetyltransferase | acetyl-CoA(4-) + glycine ⇌ L-2-amino-3-oxobutanoic acid + coenzyme A(4-) | cytosol | 2.3.1.29, 2.3.1.37 | JPFDGIID_00744 | -
AHGDx: (S)-alpha-hydroxyglutarate dehydrogenase | (S)-2-hydroxyglutarate(2-) + NAD(1-) ⇌ 2-oxoglutarate(2-) + hydron + NADH(2-) | cytosol | 1.1.1.272, 1.1.1.399, 1.1.1. | JPFDGIID_00909 | -
ARHGDx: (R)-alpha-hydroxyglutarate dehydrogenase | NAD(1-) + (R)-2-hydroxyglutarate(2-) ⇌ 2-oxoglutarate(2-) + hydron + NADH(2-) | cytosol | - | JPFDGIID_00909 | -
LSERDHr: L-serine dehydrogenase | NADP(3-) + L-serine ⇌ L-3-oxoalanine zwitterion + hydron + NADPH(4-) | cytosol | 1.1.1.276 | JPFDGIID_02376 | -
DSERDHr: D-serine dehydrogenase | NADP(3-) + D-serine ⇌ L-3-oxoalanine zwitterion + hydron + NADPH(4-) | cytosol | - | JPFDGIID_02376 | -
GLYCK2: glycerate kinase | ATP(4-) + D-glycerate → 2-phosphonato-D-glycerate(3-) + ADP(3-) + hydron | cytosol | 2.7.1.165, 2.7.1.31 | JPFDGIID_00606 | -
PSP_Lpp: phospho-L-serine phosphatase (periplasmic) | H2O + O-phosphonato-L-serine(2-) → phosphate + L-serine | periplasm | 3.1.3.3 | JPFDGIID_04322 or JPFDGIID_03541 | -
SARCOX: sarcosine oxidase | H2O + dioxygen + sarcosine → formaldehyde + glycine + hydrogen peroxide | cytosol | 1.5.3.1 | JPFDGIID_02896 | -
GHMT2r: glycine hydroxymethyltransferase, reversible | L-serine + (6S)-5,6,7,8-tetrahydrofolate(2-) ⇌ glycine + H2O + (6R)-5,10-methylenetetrahydrofolate(2-) | cytosol | 2.1.2.1 | JPFDGIID_01232 | -
4HTHRA: 4-hydroxy-L-threonine aldolase | 4-hydroxy-L-threonine ⇌ (Z)-1,2-ethenediol + glycine | cytosol | - | JPFDGIID_03070 | -
MTRPOX: N-methyltryptophan oxidase | 3-(1H-indol-3-yl)-2-(methylamino)propanoic acid + H2O + dioxygen → formaldehyde + hydrogen peroxide + L-tryptophan zwitterion | cytosol | 1.5.3.2 | JPFDGIID_02896 | -
PGCD: phosphoglycerate dehydrogenase | 3-phosphonato-D-glycerate(3-) + NAD(1-) → 3-phosphonatooxypyruvate(3-) + hydron + NADH(2-) | cytosol | 1.1.1.95 | JPFDGIID_00909 | -
PSERT: phosphoserine transaminase | 3-phosphonatooxypyruvate(3-) + L-glutamate(1-) → 2-oxoglutarate(2-) + O-phosphonato-L-serine(2-) | cytosol | 2.6.1.52 | JPFDGIID_03035 | -
PSP_L: phosphoserine phosphatase (L-serine) | H2O + O-phosphonato-L-serine(2-) → phosphate + L-serine | cytosol | 3.1.3.3 | JPFDGIID_03938 | -
SERD_L: L-serine deaminase | L-serine → ammonium + pyruvate | cytosol | 4.3.1.15, 4.3.1.17, 4.3.1.19 | JPFDGIID_00615 or JPFDGIID_02079 or JPFDGIID_01006 or JPFDGIID_04739 or JPFDGIID_00610 | -
SERD_D: D-serine deaminase | D-serine → ammonium + pyruvate | cytosol | 4.3.1.18 | JPFDGIID_01409 | -
SHGO: S-2-hydroxyglutarate oxidase | (S)-2-hydroxyglutarate(2-) + dioxygen → 2-oxoglutarate(2-) + hydrogen peroxide | cytosol | - | JPFDGIID_01156 | -

Genes: JPFDGIID_00615, JPFDGIID_02079, JPFDGIID_01006, JPFDGIID_04739, JPFDGIID_00610, JPFDGIID_00105, JPFDGIID_00136, JPFDGIID_01232, JPFDGIID_00744, JPFDGIID_00606, JPFDGIID_03035, JPFDGIID_03938, JPFDGIID_00909, JPFDGIID_04322, JPFDGIID_03541, JPFDGIID_02896, JPFDGIID_01409, JPFDGIID_02376, JPFDGIID_01156, JPFDGIID_03070